One subsystem of 16bestgem Thalassiosira pseudonana, a genome-scale metabolic model of Thalassiosira pseudonana: 7 reactions and 16 genes.

1. aspartate-semialdehyde dehydrogenase
   L-aspartate 4-semialdehyde + phosphate + NADP+ ⇌ L-aspartyl-4-phosphate + NADPH + H+  (cytosol)
   Genes: THAPSDRAFT_32577

2. bifunctional aspartokinase/homoserine dehydrogenase
   L-aspartate + ATP → L-aspartyl-4-phosphate + ADP  (cytosol)
   Genes: (THAPSDRAFT_269371) or (THAPSDRAFT_5630) or (THAPSDRAFT_bd1023) or (THAPSDRAFT_40655 and THAPSDRAFT_29144) or (THAPS_29008)

3. diaminopimelate epimerase
   L,L-diaminopimelate ⇌ meso-diaminopimelate  (cytosol)
   Genes: THAPSDRAFT_36614

4. meso-2,6-Diaminoheptanedioate carboxy-lyase
   meso-diaminopimelate + H+ → L-lysine + CO2  (cytosol)
   Genes: THAPSDRAFT_20613

5. dihydrodipicolinate synthase
   pyruvate + L-aspartate 4-semialdehyde → (2S,4S)-4-hydroxy-2,3,4,5-tetrahydrodipicolinate + H2O + H+  (cytosol)
   Genes: (THAPSDRAFT_1771 and THAPSDRAFT_32140) or (THAPSDRAFT_24928)

6. RXN-14014
   (2S,4S)-4-hydroxy-2,3,4,5-tetrahydrodipicolinate + NAD(P)H + H+ → (S)-2,3,4,5-tetrahydrodipicolinate + NAD(P)+ + H2O  (cytosol)
   Genes: THAPSDRAFT_28544

7. N-Succinyl-L-2,6-diaminoheptanedioate:2-ocoglytarate
   L-glutamate + N-succinyl-2-amino-6-ketopimelate → 2-oxoglutarate + N-succinyl-L,L-2,6-diaminopimelate  (cytosol)
   Genes: (THAPSDRAFT_27811) or (THAPSDRAFT_270136) or (THAPSDRAFT_27892)

Genes: THAPSDRAFT_32577, THAPSDRAFT_269371, THAPSDRAFT_5630, THAPSDRAFT_bd1023, THAPSDRAFT_40655, THAPSDRAFT_29144, THAPS_29008, THAPSDRAFT_20613, THAPSDRAFT_36614, THAPSDRAFT_1771, THAPSDRAFT_32140, THAPSDRAFT_24928, THAPSDRAFT_28544, THAPSDRAFT_27811, THAPSDRAFT_270136, THAPSDRAFT_27892

Subsystem: L-lysine biosynthesis I